fatty acid beta-oxidation II (peroxisome) in Alistipes communis
Subsystem of 2585118.3 (emmamglass/ProbioticsAndWomensHealth), a genome-scale metabolic model of Alistipes communis. It holds 3 reactions and 2 genes.
The model file names no subsystems; reactions are grouped by the subsystem or pathway that their identifiers have in BiGG, VMH, KEGG or MetaCyc, so a group may be only a fragment of its pathway.
The model names genes by KEGG entries, such as lkm:EFP84_03675. These are probably homologs, not this organism's own genes.

1. Acyl-Coa Oxidase, EC 1.3.3.6
   Myristoyl-CoA + O2 -> (2E)-Tetradecenoyl-CoA + H2O2  (cytosol)
   Genes: lkm:EFP84_03675

2. Acyl-Coa Oxidase, EC 1.3.3.6
   O2 + Palmitoyl-CoA -> (2E)-Hexadecenoyl-CoA + H2O2  (cytosol)
   Genes: lkm:EFP84_03675

3. Acyl-Coa Oxidase, EC 1.3.3.6
   Hexanoyl-CoA + O2 -> (2E)-Hexenoyl-CoA + H2O2  (cytosol)
   Genes: lkm:EFP84_03675 or fnu:FN1424